One subsystem of Lactobacillus salivarius strain AH43348 (Tjmoutinho/Lactobacillus), a genome-scale metabolic model of Ligilactobacillus salivarius: 7 reactions and 3 genes.
The model file names no subsystems; reactions are grouped by the subsystem or pathway that their identifiers have in BiGG, VMH, KEGG or MetaCyc, so a group may be only a fragment of its pathway.

- H2O + GTP -> Formamidopyrimidine nucleoside triphosphate in the cytosol. GTP 8,9-hydrolase (EC 3.5.4.16), encoded by 1624__SBML_DOTDSBML_DOT__peg_._607.
- H2O + Formamidopyrimidine nucleoside triphosphate <-> Formate + H+ + 2,5-Diaminopyrimidine nucleoside triphosphate in the cytosol. formamidopyrimidine nucleoside triphosphate amidohydrolase (EC 3.5.4.16), encoded by 1624__SBML_DOTDSBML_DOT__peg_._607.
- 2,5-Diaminopyrimidine nucleoside triphosphate <-> 2,5-Diamino-6-(5'-triphosphoryl-3',4'-trihydroxy-2'-oxopentyl)- amino-4-oxopyrimidine in the cytosol. 2,5-Diaminopyrimidine nucleoside triphosphate mutase (EC 3.5.4.16), encoded by 1624__SBML_DOTDSBML_DOT__peg_._607.
- 2,5-Diamino-6-(5'-triphosphoryl-3',4'-trihydroxy-2'-oxopentyl)- amino-4-oxopyrimidine -> H2O + 7,8-Dihydroneopterin 3'-triphosphate in the cytosol. 2-Amino-4-hydroxy-6-(erythro-1,2,3-trihydroxypropyl) dihydropteridine triphosphate hydrolase (EC 3.5.4.16), encoded by 1624__SBML_DOTDSBML_DOT__peg_._607.
- 3 H2O + 7,8-Dihydroneopterin 3'-triphosphate -> 3 Phosphate + 3 H+ + Dihydroneopterin in the cytosol. 2-Amino-4-hydroxy-6-(erythro-1,2,3-trihydroxypropyl) dihydropteridine triphosphate phosphohydrolase (alkaline optimum) (EC 3.1.3.1), encoded by 1624__SBML_DOTDSBML_DOT__peg_._1004.
- ATP + L-Glutamate + Dihydropteroate -> ADP + Phosphate + H+ + Dihydrofolate in the cytosol. 7,8-dihydropteroate:L-glutamate ligase (ADP-forming) (EC 6.3.2.12, 6.3.2.17), encoded by 1624__SBML_DOTDSBML_DOT__peg_._748 and 1624__SBML_DOTDSBML_DOT__peg_._748.
- ATP + L-Glutamate + Tetrahydrofolate -> ADP + Phosphate + H+ + THF-L-glutamate in the cytosol. Tetrahydrofolate:L-glutamate gamma-ligase (ADP-forming) (EC 6.3.2.17), encoded by 1624__SBML_DOTDSBML_DOT__peg_._748 and 1624__SBML_DOTDSBML_DOT__peg_._748.

Subsystem: Folate biosynthesis